# Fatty acid metabolism - Pseudoalteromonas piratica
KEGG pathway pseo01212
Organism: Pseudoalteromonas piratica (Prokaryotes > Bacteria > other Gammaproteobacteria > Pseudoalteromonas)
The steps and any description are KEGG's general ones. This genome's genes are matched to them by orthology.
Class: Pathway map

[Fatty acid biosynthesis, elongation (module M00083, complete in this genome)]
Step 1: Acetyl-[acyl-carrier protein] + Malonyl-[acyl-carrier protein] => Acetoacetyl-[acp]. Acetyl-[acyl-carrier protein] + Malonyl-[acyl-carrier protein] <=> Acetoacetyl-[acp] + CO2 + Acyl-carrier protein (R04355, EC 2.3.1.179, 2.3.1.41). Catalysed by 3-oxoacyl-[acyl-carrier-protein] synthase I: OM33_13050, OM33_19540; 3-oxoacyl-[acyl-carrier-protein] synthase II: OM33_11380, OM33_19525.
Step 2: Acetoacetyl-[acp] => (3R)-3-Hydroxybutanoyl-[acyl-carrier protein]. (3R)-3-Hydroxybutanoyl-[acyl-carrier protein] + NADP+ <=> Acetoacetyl-[acp] + NADPH + H+ (R04533, EC 1.1.1.100). Catalysed by 3-oxoacyl-[acyl-carrier protein] reductase: fabG (OM33_10750), fabG (OM33_11390), fabG (OM33_19530).
Step 3: (3R)-3-Hydroxybutanoyl-[acyl-carrier protein] => But-2-enoyl-[acyl-carrier protein]. (3R)-3-Hydroxybutanoyl-[acyl-carrier protein] <=> But-2-enoyl-[acyl-carrier protein] + H2O (R04428, EC 4.2.1.59). Catalysed by 3-hydroxyacyl-[acyl-carrier protein] dehydratase / trans-2-decenoyl-[acyl-carrier protein] isomerase: OM33_10765; 3-hydroxyacyl-[acyl-carrier-protein] dehydratase: OM33_12770.
Step 4: But-2-enoyl-[acyl-carrier protein] => Butyryl-[acp]. Butyryl-[acp] + NAD+ <=> But-2-enoyl-[acyl-carrier protein] + NADH + H+ (R04429, EC 1.3.1.9). Catalysed by enoyl-[acyl-carrier protein] reductase / trans-2-enoyl-CoA reductase (NAD+): OM33_14400; enoyl-[acyl-carrier protein] reductase II: OM33_19450.
Step 5: Butyryl-[acp] + Malonyl-[acyl-carrier protein] => 3-Oxohexanoyl-[acp]. Butyryl-[acp] + Malonyl-[acyl-carrier protein] <=> 3-Oxohexanoyl-[acp] + CO2 + Acyl-carrier protein (R04952, EC 2.3.1.179, 2.3.1.41). Catalysed by 3-oxoacyl-[acyl-carrier-protein] synthase I: OM33_13050, OM33_19540; 3-oxoacyl-[acyl-carrier-protein] synthase II: OM33_11380, OM33_19525.
Step 6: 3-Oxohexanoyl-[acp] => (3R)-3-Hydroxyhexanoyl-[acyl-carrier protein]. (3R)-3-Hydroxyhexanoyl-[acyl-carrier protein] + NADP+ <=> 3-Oxohexanoyl-[acp] + NADPH + H+ (R04953, EC 1.1.1.100). Catalysed by 3-oxoacyl-[acyl-carrier protein] reductase: fabG.
Step 7: (3R)-3-Hydroxyhexanoyl-[acyl-carrier protein] => trans-Hex-2-enoyl-[acp]. (3R)-3-Hydroxyhexanoyl-[acyl-carrier protein] <=> trans-Hex-2-enoyl-[acp] + H2O (R04954, EC 4.2.1.59). Catalysed by 3-hydroxyacyl-[acyl-carrier protein] dehydratase / trans-2-decenoyl-[acyl-carrier protein] isomerase: OM33_10765; 3-hydroxyacyl-[acyl-carrier-protein] dehydratase: OM33_12770.
Step 8: trans-Hex-2-enoyl-[acp] => Hexanoyl-[acp]. Hexanoyl-[acp] + NAD+ <=> trans-Hex-2-enoyl-[acp] + NADH + H+ (R04955, EC 1.3.1.9). Catalysed by enoyl-[acyl-carrier protein] reductase / trans-2-enoyl-CoA reductase (NAD+): OM33_14400; enoyl-[acyl-carrier protein] reductase II: OM33_19450.
Step 9: Hexanoyl-[acp] + Malonyl-[acyl-carrier protein] => 3-Oxooctanoyl-[acp]. Hexanoyl-[acp] + Malonyl-[acyl-carrier protein] <=> 3-Oxooctanoyl-[acp] + CO2 + Acyl-carrier protein (R04957, EC 2.3.1.179, 2.3.1.41). Catalysed by 3-oxoacyl-[acyl-carrier-protein] synthase I: OM33_13050, OM33_19540; 3-oxoacyl-[acyl-carrier-protein] synthase II: OM33_11380, OM33_19525.
Step 10: 3-Oxooctanoyl-[acp] => (3R)-3-Hydroxyoctanoyl-[acyl-carrier protein]. (3R)-3-Hydroxyoctanoyl-[acyl-carrier protein] + NADP+ <=> 3-Oxooctanoyl-[acp] + NADPH + H+ (R04536, EC 1.1.1.100). Catalysed by 3-oxoacyl-[acyl-carrier protein] reductase: fabG.
Step 11: (3R)-3-Hydroxyoctanoyl-[acyl-carrier protein] => trans-Oct-2-enoyl-[acp]. (3R)-3-Hydroxyoctanoyl-[acyl-carrier protein] <=> trans-Oct-2-enoyl-[acp] + H2O (R04537, EC 4.2.1.59). Catalysed by 3-hydroxyacyl-[acyl-carrier protein] dehydratase / trans-2-decenoyl-[acyl-carrier protein] isomerase: OM33_10765; 3-hydroxyacyl-[acyl-carrier-protein] dehydratase: OM33_12770.
Step 12: trans-Oct-2-enoyl-[acp] => Octanoyl-[acp]. Octanoyl-[acp] + NAD+ <=> trans-Oct-2-enoyl-[acp] + NADH + H+ (R04958, EC 1.3.1.9). Catalysed by enoyl-[acyl-carrier protein] reductase / trans-2-enoyl-CoA reductase (NAD+): OM33_14400; enoyl-[acyl-carrier protein] reductase II: OM33_19450.
Step 13: Octanoyl-[acp] + Malonyl-[acyl-carrier protein] => 3-Oxodecanoyl-[acp]. Octanoyl-[acp] + Malonyl-[acyl-carrier protein] <=> 3-Oxodecanoyl-[acp] + CO2 + Acyl-carrier protein (R04960, EC 2.3.1.179, 2.3.1.41). Catalysed by 3-oxoacyl-[acyl-carrier-protein] synthase I: OM33_13050, OM33_19540; 3-oxoacyl-[acyl-carrier-protein] synthase II: OM33_11380, OM33_19525.
Step 14: 3-Oxodecanoyl-[acp] => (3R)-3-Hydroxydecanoyl-[acyl-carrier protein]. (3R)-3-Hydroxydecanoyl-[acyl-carrier protein] + NADP+ <=> 3-Oxodecanoyl-[acp] + NADPH (R04534, EC 1.1.1.100). Catalysed by 3-oxoacyl-[acyl-carrier protein] reductase: fabG.
Step 15: (3R)-3-Hydroxydecanoyl-[acyl-carrier protein] => trans-Dec-2-enoyl-[acp]. (3R)-3-Hydroxydecanoyl-[acyl-carrier protein] <=> trans-Dec-2-enoyl-[acp] + H2O (R04535, EC 4.2.1.59). Catalysed by 3-hydroxyacyl-[acyl-carrier protein] dehydratase / trans-2-decenoyl-[acyl-carrier protein] isomerase: OM33_10765; 3-hydroxyacyl-[acyl-carrier-protein] dehydratase: OM33_12770.
Step 16: trans-Dec-2-enoyl-[acp] => Decanoyl-[acp]. Decanoyl-[acp] + NAD+ <=> trans-Dec-2-enoyl-[acp] + NADH + H+ (R04961, EC 1.3.1.9). Catalysed by enoyl-[acyl-carrier protein] reductase / trans-2-enoyl-CoA reductase (NAD+): OM33_14400; enoyl-[acyl-carrier protein] reductase II: OM33_19450.
Step 17: Decanoyl-[acp] + Malonyl-[acyl-carrier protein] => 3-Oxododecanoyl-[acp]. Decanoyl-[acp] + Malonyl-[acyl-carrier protein] <=> 3-Oxododecanoyl-[acp] + CO2 + Acyl-carrier protein (R04963, EC 2.3.1.179, 2.3.1.41). Catalysed by 3-oxoacyl-[acyl-carrier-protein] synthase I: OM33_13050, OM33_19540; 3-oxoacyl-[acyl-carrier-protein] synthase II: OM33_11380, OM33_19525.
Step 18: 3-Oxododecanoyl-[acp] => (3R)-3-Hydroxydodecanoyl-[acyl-carrier protein]. (3R)-3-Hydroxydodecanoyl-[acyl-carrier protein] + NADP+ <=> 3-Oxododecanoyl-[acp] + NADPH + H+ (R04964, EC 1.1.1.100). Catalysed by 3-oxoacyl-[acyl-carrier protein] reductase: fabG.
Step 19: (3R)-3-Hydroxydodecanoyl-[acyl-carrier protein] => trans-Dodec-2-enoyl-[acp]. (3R)-3-Hydroxydodecanoyl-[acyl-carrier protein] <=> trans-Dodec-2-enoyl-[acp] + H2O (R04965, EC 4.2.1.59). Catalysed by 3-hydroxyacyl-[acyl-carrier protein] dehydratase / trans-2-decenoyl-[acyl-carrier protein] isomerase: OM33_10765; 3-hydroxyacyl-[acyl-carrier-protein] dehydratase: OM33_12770.
Step 20: trans-Dodec-2-enoyl-[acp] => Dodecanoyl-[acyl-carrier protein]. Dodecanoyl-[acyl-carrier protein] + NAD+ <=> trans-Dodec-2-enoyl-[acp] + NADH + H+ (R04724, EC 1.3.1.9). Catalysed by enoyl-[acyl-carrier protein] reductase / trans-2-enoyl-CoA reductase (NAD+): OM33_14400; enoyl-[acyl-carrier protein] reductase II: OM33_19450.
Step 21: Dodecanoyl-[acyl-carrier protein] + Malonyl-[acyl-carrier protein] => 3-Oxotetradecanoyl-[acp]. Dodecanoyl-[acyl-carrier protein] + Malonyl-[acyl-carrier protein] <=> 3-Oxotetradecanoyl-[acp] + CO2 + Acyl-carrier protein (R04726, EC 2.3.1.179, 2.3.1.41). Catalysed by 3-oxoacyl-[acyl-carrier-protein] synthase I: OM33_13050, OM33_19540; 3-oxoacyl-[acyl-carrier-protein] synthase II: OM33_11380, OM33_19525.
Step 22: 3-Oxotetradecanoyl-[acp] => (3R)-3-Hydroxytetradecanoyl-[acyl-carrier protein]. (3R)-3-Hydroxytetradecanoyl-[acyl-carrier protein] + NADP+ <=> 3-Oxotetradecanoyl-[acp] + NADPH + H+ (R04566, EC 1.1.1.100). Catalysed by 3-oxoacyl-[acyl-carrier protein] reductase: fabG.
Step 23: (3R)-3-Hydroxytetradecanoyl-[acyl-carrier protein] => trans-Tetradec-2-enoyl-[acp]. (3R)-3-Hydroxytetradecanoyl-[acyl-carrier protein] <=> trans-Tetradec-2-enoyl-[acp] + H2O (R04568, EC 4.2.1.59). Catalysed by 3-hydroxyacyl-[acyl-carrier protein] dehydratase / trans-2-decenoyl-[acyl-carrier protein] isomerase: OM33_10765; 3-hydroxyacyl-[acyl-carrier-protein] dehydratase: OM33_12770.
Step 24: trans-Tetradec-2-enoyl-[acp] => Tetradecanoyl-[acp]. Tetradecanoyl-[acp] + NAD+ <=> trans-Tetradec-2-enoyl-[acp] + NADH + H+ (R04966, EC 1.3.1.9). Catalysed by enoyl-[acyl-carrier protein] reductase / trans-2-enoyl-CoA reductase (NAD+): OM33_14400; enoyl-[acyl-carrier protein] reductase II: OM33_19450.
Step 25: Tetradecanoyl-[acp] + Malonyl-[acyl-carrier protein] => 3-Oxohexadecanoyl-[acp]. Tetradecanoyl-[acp] + Malonyl-[acyl-carrier protein] <=> 3-Oxohexadecanoyl-[acp] + CO2 + Acyl-carrier protein (R04968, EC 2.3.1.179, 2.3.1.41). Catalysed by 3-oxoacyl-[acyl-carrier-protein] synthase I: OM33_13050, OM33_19540; 3-oxoacyl-[acyl-carrier-protein] synthase II: OM33_11380, OM33_19525.
Step 26: 3-Oxohexadecanoyl-[acp] => (3R)-3-Hydroxypalmitoyl-[acyl-carrier protein]. (3R)-3-Hydroxypalmitoyl-[acyl-carrier protein] + NADP+ <=> 3-Oxohexadecanoyl-[acp] + NADPH + H+ (R04543, EC 1.1.1.100). Catalysed by 3-oxoacyl-[acyl-carrier protein] reductase: fabG.
Step 27: (3R)-3-Hydroxypalmitoyl-[acyl-carrier protein] => trans-Hexadec-2-enoyl-[acp]. (3R)-3-Hydroxypalmitoyl-[acyl-carrier protein] <=> trans-Hexadec-2-enoyl-[acp] + H2O (R04544, EC 4.2.1.59). Catalysed by 3-hydroxyacyl-[acyl-carrier protein] dehydratase / trans-2-decenoyl-[acyl-carrier protein] isomerase: OM33_10765; 3-hydroxyacyl-[acyl-carrier-protein] dehydratase: OM33_12770.
Step 28: trans-Hexadec-2-enoyl-[acp] => Hexadecanoyl-[acp]. Hexadecanoyl-[acp] + NAD+ <=> trans-Hexadec-2-enoyl-[acp] + NADH + H+ (R04969, EC 1.3.1.9). Catalysed by enoyl-[acyl-carrier protein] reductase / trans-2-enoyl-CoA reductase (NAD+): OM33_14400; enoyl-[acyl-carrier protein] reductase II: OM33_19450.

[beta-Oxidation (module M00087, complete in this genome)]
Step 1: Palmitoyl-CoA => trans-Hexadec-2-enoyl-CoA. Palmitoyl-CoA + FAD <=> trans-Hexadec-2-enoyl-CoA + FADH2 (R01279, EC 1.3.99.-). Catalysed by acyl-CoA dehydrogenase: fadE (OM33_08800), OM33_11590, OM33_18875.
Step 2: trans-Hexadec-2-enoyl-CoA <=> (S)-3-Hydroxyhexadecanoyl-CoA. (S)-3-Hydroxyhexadecanoyl-CoA <=> trans-Hexadec-2-enoyl-CoA + H2O (R04738, EC 4.2.1.17). Catalysed by 3-hydroxyacyl-CoA dehydrogenase / enoyl-CoA hydratase / 3-hydroxybutyryl-CoA epimerase: fadJ (OM33_07315); 3-hydroxyacyl-CoA dehydrogenase / enoyl-CoA hydratase / 3-hydroxybutyryl-CoA epimerase / enoyl-CoA isomerase: fadB (OM33_03280).
Step 3: (S)-3-Hydroxyhexadecanoyl-CoA <=> 3-Oxopalmitoyl-CoA. (S)-3-Hydroxyhexadecanoyl-CoA + NAD+ <=> 3-Oxopalmitoyl-CoA + NADH + H+ (R04737, EC 1.1.1.35). Catalysed by 3-hydroxyacyl-CoA dehydrogenase / enoyl-CoA hydratase / 3-hydroxybutyryl-CoA epimerase: fadJ; 3-hydroxyacyl-CoA dehydrogenase / enoyl-CoA hydratase / 3-hydroxybutyryl-CoA epimerase / enoyl-CoA isomerase: fadB.
Step 4: 3-Oxopalmitoyl-CoA <=> Tetradecanoyl-CoA + Acetyl-CoA. Tetradecanoyl-CoA + Acetyl-CoA <=> CoA + 3-Oxopalmitoyl-CoA (R03991, EC 2.3.1.16). Catalysed by acetyl-CoA acyltransferase: fadA (OM33_03275), OM33_07310.
Step 5: Tetradecanoyl-CoA => trans-Tetradec-2-enoyl-CoA. Tetradecanoyl-CoA + FAD <=> trans-Tetradec-2-enoyl-CoA + FADH2 (R03990, EC 1.3.99.-). Catalysed by acyl-CoA dehydrogenase: fadE, OM33_11590, OM33_18875.
Step 6: trans-Tetradec-2-enoyl-CoA <=> (S)-3-Hydroxytetradecanoyl-CoA. (S)-3-Hydroxytetradecanoyl-CoA <=> trans-Tetradec-2-enoyl-CoA + H2O (R04740, EC 4.2.1.17). Catalysed by 3-hydroxyacyl-CoA dehydrogenase / enoyl-CoA hydratase / 3-hydroxybutyryl-CoA epimerase: fadJ; 3-hydroxyacyl-CoA dehydrogenase / enoyl-CoA hydratase / 3-hydroxybutyryl-CoA epimerase / enoyl-CoA isomerase: fadB.
Step 7: (S)-3-Hydroxytetradecanoyl-CoA <=> 3-Oxotetradecanoyl-CoA. (S)-3-Hydroxytetradecanoyl-CoA + NAD+ <=> 3-Oxotetradecanoyl-CoA + NADH (R04739, EC 1.1.1.35). Catalysed by 3-hydroxyacyl-CoA dehydrogenase / enoyl-CoA hydratase / 3-hydroxybutyryl-CoA epimerase: fadJ; 3-hydroxyacyl-CoA dehydrogenase / enoyl-CoA hydratase / 3-hydroxybutyryl-CoA epimerase / enoyl-CoA isomerase: fadB.
Step 8: 3-Oxotetradecanoyl-CoA <=> Lauroyl-CoA + Acetyl-CoA. Lauroyl-CoA + Acetyl-CoA <=> CoA + 3-Oxotetradecanoyl-CoA (R03858, EC 2.3.1.16). Catalysed by acetyl-CoA acyltransferase: fadA, OM33_07310.
Step 9: Lauroyl-CoA => 2-trans-Dodecenoyl-CoA. Lauroyl-CoA + FAD <=> 2-trans-Dodecenoyl-CoA + FADH2 (R03857, EC 1.3.99.-). Catalysed by acyl-CoA dehydrogenase: fadE, OM33_11590, OM33_18875.
Step 10: 2-trans-Dodecenoyl-CoA <=> (S)-3-Hydroxydodecanoyl-CoA. (S)-3-Hydroxydodecanoyl-CoA <=> 2-trans-Dodecenoyl-CoA + H2O (R04170, EC 4.2.1.17). Catalysed by 3-hydroxyacyl-CoA dehydrogenase / enoyl-CoA hydratase / 3-hydroxybutyryl-CoA epimerase: fadJ; 3-hydroxyacyl-CoA dehydrogenase / enoyl-CoA hydratase / 3-hydroxybutyryl-CoA epimerase / enoyl-CoA isomerase: fadB.
Step 11: (S)-3-Hydroxydodecanoyl-CoA <=> 3-Oxododecanoyl-CoA. (S)-3-Hydroxydodecanoyl-CoA + NAD+ <=> 3-Oxododecanoyl-CoA + NADH + H+ (R04741, EC 1.1.1.35). Catalysed by 3-hydroxyacyl-CoA dehydrogenase / enoyl-CoA hydratase / 3-hydroxybutyryl-CoA epimerase: fadJ; 3-hydroxyacyl-CoA dehydrogenase / enoyl-CoA hydratase / 3-hydroxybutyryl-CoA epimerase / enoyl-CoA isomerase: fadB.
Step 12: 3-Oxododecanoyl-CoA <=> Decanoyl-CoA + Acetyl-CoA. Decanoyl-CoA + Acetyl-CoA <=> CoA + 3-Oxododecanoyl-CoA (R04742, EC 2.3.1.16). Catalysed by acetyl-CoA acyltransferase: fadA, OM33_07310.
Step 13: Decanoyl-CoA => trans-Dec-2-enoyl-CoA. Decanoyl-CoA + FAD <=> trans-Dec-2-enoyl-CoA + FADH2 (R04754, EC 1.3.99.-). Catalysed by acyl-CoA dehydrogenase: fadE, OM33_11590, OM33_18875.
Step 14: trans-Dec-2-enoyl-CoA <=> (S)-Hydroxydecanoyl-CoA. (S)-Hydroxydecanoyl-CoA <=> trans-Dec-2-enoyl-CoA + H2O (R04744, EC 4.2.1.17). Catalysed by 3-hydroxyacyl-CoA dehydrogenase / enoyl-CoA hydratase / 3-hydroxybutyryl-CoA epimerase: fadJ; 3-hydroxyacyl-CoA dehydrogenase / enoyl-CoA hydratase / 3-hydroxybutyryl-CoA epimerase / enoyl-CoA isomerase: fadB.
Step 15: (S)-Hydroxydecanoyl-CoA <=> 3-Oxodecanoyl-CoA. Reaction R04743. No gene is listed for this step.
Step 16: 3-Oxodecanoyl-CoA <=> Octanoyl-CoA + Acetyl-CoA. Octanoyl-CoA + Acetyl-CoA <=> CoA + 3-Oxodecanoyl-CoA (R03778, EC 2.3.1.16). Catalysed by acetyl-CoA acyltransferase: fadA, OM33_07310.
Step 17: Octanoyl-CoA => trans-Oct-2-enoyl-CoA. Octanoyl-CoA + FAD <=> trans-Oct-2-enoyl-CoA + FADH2 (R03777, EC 1.3.99.-). Catalysed by acyl-CoA dehydrogenase: fadE, OM33_11590, OM33_18875.
Step 18: trans-Oct-2-enoyl-CoA <=> (S)-3-Hydroxyoctanoyl-CoA. (S)-3-Hydroxyoctanoyl-CoA <=> trans-Oct-2-enoyl-CoA + H2O (R04746, EC 4.2.1.17). Catalysed by 3-hydroxyacyl-CoA dehydrogenase / enoyl-CoA hydratase / 3-hydroxybutyryl-CoA epimerase: fadJ; 3-hydroxyacyl-CoA dehydrogenase / enoyl-CoA hydratase / 3-hydroxybutyryl-CoA epimerase / enoyl-CoA isomerase: fadB.
Step 19: (S)-3-Hydroxyoctanoyl-CoA <=> 3-Oxooctanoyl-CoA. (S)-3-Hydroxyoctanoyl-CoA + NAD+ <=> 3-Oxooctanoyl-CoA + NADH + H+ (R04745, EC 1.1.1.35). Catalysed by 3-hydroxyacyl-CoA dehydrogenase / enoyl-CoA hydratase / 3-hydroxybutyryl-CoA epimerase: fadJ; 3-hydroxyacyl-CoA dehydrogenase / enoyl-CoA hydratase / 3-hydroxybutyryl-CoA epimerase / enoyl-CoA isomerase: fadB.
Step 20: 3-Oxooctanoyl-CoA <=> Hexanoyl-CoA + Acetyl-CoA. Hexanoyl-CoA + Acetyl-CoA <=> CoA + 3-Oxooctanoyl-CoA (R04747, EC 2.3.1.16). Catalysed by acetyl-CoA acyltransferase: fadA, OM33_07310.
Step 21: Hexanoyl-CoA => trans-Hex-2-enoyl-CoA. Hexanoyl-CoA + FAD <=> trans-Hex-2-enoyl-CoA + FADH2 (R04751, EC 1.3.99.-). Catalysed by acyl-CoA dehydrogenase: fadE, OM33_11590, OM33_18875.
Step 22: trans-Hex-2-enoyl-CoA <=> (S)-Hydroxyhexanoyl-CoA. (S)-Hydroxyhexanoyl-CoA <=> trans-Hex-2-enoyl-CoA + H2O (R04749, EC 4.2.1.17). Catalysed by 3-hydroxyacyl-CoA dehydrogenase / enoyl-CoA hydratase / 3-hydroxybutyryl-CoA epimerase: fadJ; 3-hydroxyacyl-CoA dehydrogenase / enoyl-CoA hydratase / 3-hydroxybutyryl-CoA epimerase / enoyl-CoA isomerase: fadB.
Step 23: (S)-Hydroxyhexanoyl-CoA <=> 3-Oxohexanoyl-CoA. (S)-Hydroxyhexanoyl-CoA + NAD+ <=> 3-Oxohexanoyl-CoA + NADH + H+ (R04748, EC 1.1.1.35). Catalysed by 3-hydroxyacyl-CoA dehydrogenase / enoyl-CoA hydratase / 3-hydroxybutyryl-CoA epimerase: fadJ; 3-hydroxyacyl-CoA dehydrogenase / enoyl-CoA hydratase / 3-hydroxybutyryl-CoA epimerase / enoyl-CoA isomerase: fadB.
Step 24: 3-Oxohexanoyl-CoA <=> Butanoyl-CoA + Acetyl-CoA. Acetyl-CoA + Butanoyl-CoA <=> CoA + 3-Oxohexanoyl-CoA (R01177, EC 2.3.1.16, 2.3.1.9). Catalysed by acetyl-CoA C-acetyltransferase: OM33_10720; acetyl-CoA acyltransferase: fadA, OM33_07310.
Step 25: Butanoyl-CoA <=> Crotonoyl-CoA. Butanoyl-CoA + FAD <=> FADH2 + Crotonoyl-CoA (R01175, EC 1.3.99.-). Catalysed by acyl-CoA dehydrogenase: fadE, OM33_11590, OM33_18875.
Step 26: Crotonoyl-CoA <=> (S)-3-Hydroxybutanoyl-CoA. (S)-3-Hydroxybutanoyl-CoA <=> Crotonoyl-CoA + H2O (R03026, EC 4.2.1.17). Catalysed by 3-hydroxyacyl-CoA dehydrogenase / enoyl-CoA hydratase / 3-hydroxybutyryl-CoA epimerase: fadJ; 3-hydroxyacyl-CoA dehydrogenase / enoyl-CoA hydratase / 3-hydroxybutyryl-CoA epimerase / enoyl-CoA isomerase: fadB.
Step 27: (S)-3-Hydroxybutanoyl-CoA <=> Acetoacetyl-CoA. (S)-3-Hydroxybutanoyl-CoA + NAD+ <=> Acetoacetyl-CoA + NADH + H+ (R01975, EC 1.1.1.35). Catalysed by 3-hydroxyacyl-CoA dehydrogenase / enoyl-CoA hydratase / 3-hydroxybutyryl-CoA epimerase: fadJ; 3-hydroxyacyl-CoA dehydrogenase / enoyl-CoA hydratase / 3-hydroxybutyryl-CoA epimerase / enoyl-CoA isomerase: fadB.
Step 28: Acetoacetyl-CoA <=> Acetyl-CoA. 2 Acetyl-CoA <=> CoA + Acetoacetyl-CoA (R00238, EC 2.3.1.16, 2.3.1.9). Catalysed by acetyl-CoA C-acetyltransferase: OM33_10720; acetyl-CoA acyltransferase: fadA, OM33_07310.

[Fatty acid biosynthesis, initiation (module M00082, complete in this genome)]
Step 1: Acetyl-CoA => Malonyl-CoA. ATP + Acetyl-CoA + HCO3- <=> ADP + Orthophosphate + Malonyl-CoA (R00742, EC 6.4.1.2). Catalysed by acetyl-CoA carboxylase, biotin carboxylase subunit: OM33_01220; acetyl-CoA carboxylase carboxyl transferase subunit alpha: OM33_12745; acetyl-CoA carboxylase carboxyl transferase subunit beta: OM33_13025; acetyl-CoA carboxylase biotin carboxyl carrier protein: OM33_01215.
Step 2: Malonyl-CoA => Malonyl-[acyl-carrier protein]. Malonyl-CoA + Acyl-carrier protein <=> CoA + Malonyl-[acyl-carrier protein] (R01626, EC 2.3.1.39). Catalysed by [acyl-carrier-protein] S-malonyltransferase: OM33_11395.
Step 3: From the substrate of step 1: Acetyl-CoA => Acetyl-[acyl-carrier protein]. Reaction R01624. No gene is listed for this step.
Step 4: Acetyl-[acyl-carrier protein] + Malonyl-[acyl-carrier protein] => Acetoacetyl-[acp]. Reaction R04355 (OM33_13050, OM33_19540, OM33_11380, OM33_19525), as in step 1 of module M00083.
Alternative to steps 3-4: Acetyl-CoA + Malonyl-[acyl-carrier protein] => Acetoacetyl-[acp]. Acetyl-CoA + Malonyl-[acyl-carrier protein] <=> Acetoacetyl-[acp] + CoA + CO2 (R10707, EC 2.3.1.180). Catalysed by 3-oxoacyl-[acyl-carrier-protein] synthase III: OM33_18270; acetoacetyl-[acyl-carrier protein] synthase: OM33_15370.

[Further reactions]
Hexadecanoic acid => Palmitoyl-CoA. ATP + Hexadecanoic acid + CoA <=> AMP + Palmitoyl-CoA + Diphosphate (R01280, EC 6.2.1.3). Catalysed by long-chain-fatty-acid---CoA ligase: OM33_18745.
Hexadecanoyl-[acp] => 3-Oxostearoyl-[acp]. Hexadecanoyl-[acp] + Malonyl-[acyl-carrier protein] <=> 3-Oxostearoyl-[acp] + Acyl-carrier protein + CO2 (R07762, EC 2.3.1.179, 2.3.1.41). Catalysed by 3-oxoacyl-[acyl-carrier-protein] synthase I: OM33_13050, OM33_19540; 3-oxoacyl-[acyl-carrier-protein] synthase II: OM33_11380, OM33_19525.
3-Oxostearoyl-[acp] => (3R)-3-Hydroxyoctadecanoyl-[acyl-carrier protein]. 3-Oxostearoyl-[acp] + NADPH + H+ <=> (3R)-3-Hydroxyoctadecanoyl-[acyl-carrier protein] + NADP+ (R07763, EC 1.1.1.100). Catalysed by 3-oxoacyl-[acyl-carrier protein] reductase: fabG.
(3R)-3-Hydroxyoctadecanoyl-[acyl-carrier protein] => (2E)-Octadecenoyl-[acp]. (3R)-3-Hydroxyoctadecanoyl-[acyl-carrier protein] <=> (2E)-Octadecenoyl-[acp] + H2O (R07764, EC 2.3.1.-, 4.2.1.-). Catalysed by 3-hydroxyacyl-[acyl-carrier-protein] dehydratase: OM33_12770.
(2E)-Octadecenoyl-[acp] => Octadecanoyl-[acyl-carrier protein]. (2E)-Octadecenoyl-[acp] + NADH + H+ <=> Octadecanoyl-[acyl-carrier protein] + NAD+ (R07765, EC 1.3.1.9). Catalysed by enoyl-[acyl-carrier protein] reductase II: OM33_19450.
Links Stearoyl-CoA and Oleoyl-CoA. Stearoyl-CoA + 2 Ferrocytochrome b5 + Oxygen + 2 H+ <=> Oleoyl-CoA + 2 Ferricytochrome b5 + 2 H2O (R02222, EC 1.14.19.1). Catalysed by stearoyl-CoA desaturase (Delta-9 desaturase): OM33_04300.
Links Stearoyl-CoA and Oleoyl-CoA. Stearoyl-CoA + NADPH + H+ + Oxygen <=> Oleoyl-CoA + NADP+ + 2 H2O (R12048, EC 1.14.19.-). Catalysed by NADPH-dependent stearoyl-CoA 9-desaturase: OM33_21620; stearoyl-CoA 9-desaturase NADPH oxidoreductase: OM33_21625.

[Modules complete in this genome]
beta-Oxidation, acyl-CoA synthesis (M00086)
Fatty acid biosynthesis, initiation (M00082)
Fatty acid biosynthesis, elongation (M00083)
beta-Oxidation (M00087)
